A KEGG organism pathway
Organism: Klebsiella sp. MPUS7 (Prokaryotes > Bacteria > Enterobacteria > Klebsiella)
Genes are placed on KEGG's reference pathway by orthology. The organism may not use every step.
Only part of this genome's gene assignments is listed here.

Reactions:
  di-trans,poly-cis-Undecaprenyl diphosphate => di-trans,poly-cis-Undecaprenyl phosphate. di-trans,poly-cis-Undecaprenyl diphosphate + H2O <=> di-trans,poly-cis-Undecaprenyl phosphate + Orthophosphate (R05627, EC 3.6.1.27). Catalysed by undecaprenyl-diphosphatase: ybjG (GUC22_17845).
  UDP-N-acetyl-D-glucosamine + di-trans,poly-cis-Undecaprenyl phosphate => N-Acetyl-alpha-D-glucosaminyl-diphospho-ditrans,octacis-undecaprenol. UDP-N-acetyl-D-glucosamine + di-trans,poly-cis-Undecaprenyl phosphate <=> N-Acetyl-alpha-D-glucosaminyl-diphospho-ditrans,octacis-undecaprenol + UMP (R12859, EC 2.7.8.33). Catalysed by UDP-GlcNAc:undecaprenyl-phosphate/decaprenyl-phosphate GlcNAc-1-phosphate transferase: wecA (GUC22_26140).

The pathway described above: Teichoic acid biosynthesis - Klebsiella sp. MPUS7
KEGG pathway klp00552
Class: Metabolism > Glycan biosynthesis and metabolism

Teichoic acids (TAs) are a class of cell surface glycopolymers found in the cell wall of Gram-positive bacteria. They are anionic polymers consisting of glycerol phosphate (GroP) or ribitol phosphate (RboP) repeat units linked by phosphodiester bonds. There are two types of teichoic acids: wall teichoic acid (WTA), which is attached to peptidoglycan by a disaccharide linkage unit, and lipoteichoic acid (LTA), which is attached to the plasma membrane by the Glc-DAG anchor. The repat units of both WTA and LTA may further be modified by glycosyl residues and/or D-alanine esters, generating structural variations.
